One subsystem of bin_6 (msysbio/microbetag), a genome-scale metabolic model of an organism or community that the file does not name: 32 reactions and 29 genes.
The model file names no subsystems; reactions are grouped by the subsystem or pathway that their identifiers have in BiGG, VMH, KEGG or MetaCyc, so a group may be only a fragment of its pathway.

- Precorrin 2 + S-Adenosyl-L-methionine <=> Precorrin 3A + S-Adenosyl-homocysteine + H+ in the cytosol. S-Adenosyl-L-methionine:precorrin-4 C20-methyltransferase (EC 2.1.1.130), encoded by bin_6.peg.3497.
- Precorrin 5 + H2O + S-Adenosyl-L-methionine <=> Precorrin 6A + S-Adenosyl-homocysteine + Acetate + 2 H+ in the cytosol. Precorrin 5 <=> Precorrin 6X (EC 2.1.1.152), encoded by bin_6.peg.3492.
- Precorrin 3B + S-Adenosyl-L-methionine <=> Precorrin 4 + S-Adenosyl-homocysteine + 2 H+ in the cytosol. S-Adenosyl-L-methionine:precorrin-3B C17-methyltransferase (EC 2.1.1.131), encoded by bin_6.peg.3496.
- S-Adenosyl-L-methionine + Precorrin 4 <=> S-Adenosyl-homocysteine + H+ + Precorrin 5 in the cytosol. S-adenosyl-L-methionine:precorrin-4 C11 methyltransferase (EC 2.1.1.133), encoded by bin_6.peg.3495.
- Cob(I)yrinate diamide + ATP + H+ => Triphosphate + Adenosyl cobyrinate diamide in the cytosol. ATP:cob(I)yrinic acid-a,c-diamide Cobeta-adenosyltransferase (EC 2.5.1.17), encoded by bin_6.peg.3508 or bin_6.peg.5203 or bin_6.peg.5202.
- 4 H2O + 4 ATP + 4 L-Glutamine + Adenosyl cobyrinate diamide => 4 ADP + 4 Phosphate + 4 L-Glutamate + 4 H+ + Adenosylcobyric acid in the cytosol. adenosylcobyric acid synthase (glutamine-hydrolysing) (EC 6.3.5.10), encoded by bin_6.peg.3491.
- tRNA-Glu + ATP + L-Glutamate => L-Glutamyl-tRNA-Glu + PPi + AMP + H+ in the cytosol. L-Glutamate:tRNA(Glu) ligase (AMP-forming) (EC 6.1.1.17, 6.1.1.24), encoded by bin_6.peg.442 or bin_6.peg.4051.
- 1-Aminopropan-2-ol + Adenosylcobyric acid + ATP => Adenosyl cobinamide + ADP + Phosphate + H+ in the cytosol. adenosylcobyric acid:(R)-1-aminopropan-2-ol ligase (ADP-forming) (EC 6.3.1.10), encoded by bin_6.peg.3490.
- GTP + Adenosyl cobinamide => GDP + H+ + Adenosyl cobinamide phosphate in the cytosol. rxn04413 (EC 2.7.1.156), encoded by bin_6.peg.3489.
- GTP + Adenosyl cobinamide phosphate => PPi + H+ + Adenosylcobinamide-GDP in the cytosol. Adenosyl cobinamide phosphate guanyltransferase (EC 2.7.7.62), encoded by bin_6.peg.3489.
- alpha-Ribazole + Adenosylcobinamide-GDP <=> Calomide + H+ + GMP in the cytosol. Adenosylcobalamin 5'-phosphate synthase (EC 2.7.8.26), encoded by bin_6.peg.4072.
- ATP + Adenosyl cobinamide => ADP + H+ + Adenosyl cobinamide phosphate in the cytosol. Adenosyl cobinamide kinase (EC 2.7.1.156), encoded by bin_6.peg.3489.
- (R)-1-Aminopropan-2-yl phosphate + ATP + Adenosylcobyric acid => Adenosyl cobinamide phosphate + ADP + Phosphate + H+ in the cytosol. adenosylcobyric acid:(R)-1-aminopropan-2-yl phosphate ligase (EC 6.3.1.10), encoded by bin_6.peg.3490.
- UroporphyrinogenI + 4 H+ => CoproporphyrinogenI + 4 CO2 in the cytosol. Uroporphyrinogen I carboxy-lyase (EC 4.1.1.37), encoded by bin_6.peg.2671.
- Cbl + ATP => Calomide + Triphosphate in the cytosol. ATP:cob(I)alamin Co-beta-adenosyltransferase (EC 2.5.1.17), encoded by bin_6.peg.3508 or bin_6.peg.5203 or bin_6.peg.5202.
- ATP + H+ + Cobinamide => Triphosphate + Adenosyl cobinamide in the cytosol. ATP:cobinamide Cobeta-adenosyltransferase (EC 2.5.1.17), encoded by bin_6.peg.3508 or bin_6.peg.3508 or bin_6.peg.5203 or bin_6.peg.5202.
- Precorrin 6B + 2 S-Adenosyl-L-methionine => Precorrin 8 + CO2 + 2 S-Adenosyl-homocysteine + 2 H+ in the cytosol. S-Adenosyl-L-methionine:1-precorrin-6Y C5,15-methyltransferase (C-12-decarboxylating) (EC 2.1.1.132), encoded by bin_6.peg.3498.
- 3 H+ + Precorrin 8 <=> Hydrogenobyrinate in the cytosol. Precorrin 8X 11,12-methylmutase (EC 5.4.1.2, 5.4.99.61), encoded by bin_6.peg.3499.
- Hydrogenobyrinate + 2 H2O + 2 ATP + 2 L-Glutamine => Hydrogenobyrinate diamide + 2 ADP + 2 Phosphate + 2 L-Glutamate + 2 H+ in the cytosol. rxn06887 (EC 6.3.5.9), encoded by bin_6.peg.3493.
- H2O + ATP + Co2+ + Hydrogenobyrinate diamide => Cob(II)yrinate diamide + ADP + Phosphate + 2 H+ in the cytosol. hydrogenobyrinic-acid-a,c-diamide:cobalt cobalt-ligase (ADP-forming) (EC 6.6.1.2), encoded by bin_6.peg.5255 or bin_6.peg.5253 or bin_6.peg.3509.
- Nicotinate ribonucleotide + Dimethylbenzimidazole <=> alpha-Ribazole 5'-phosphate + H+ + Niacin in the cytosol. Nicotinate-nucleotide:dimethylbenzimidazole phospho-D-ribosyltransferase (EC 2.4.2.21), encoded by bin_6.peg.4070.
- NAD + Precorrin 2 <=> NADH + 2 H+ + Sirohydrochlorin in the cytosol. S-Adenosyl-L-methionine:uroporphyrin-III C-methyltransferase (EC 1.3.1.76), encoded by bin_6.peg.785.
- Co2+ + Sirohydrochlorin <=> Cobalt-precorrin 2 + 2 H+ in the cytosol. sirohydrochlorin cobalt-lyase (EC 4.99.1.3), encoded by bin_6.peg.3501.
- 2 H+ + Siroheme <=> Sirohydrochlorin + Fe2+ in the cytosol. S-Adenosyl-L-methionine:uroporphyrin-III C-methyltransferase (EC 4.99.1.4), encoded by bin_6.peg.785.
- Protoporphyrin + Fe2+ <=> Heme + 2 H+ in the cytosol. protoheme ferro-lyase (protoporphyrin-forming) (EC 4.99.1.1), encoded by bin_6.peg.1717.
- H2O + Heme + Farnesyldiphosphate => hemeO + PPi + H+ in the cytosol. protoheme IX farnesyltransferase (EC 2.5.1.-), encoded by bin_6.peg.4290.
- O2 + 4 H+ + 4 Fe2+ => 2 H2O + 4 fe3 in the cytosol. Fe(II):oxygen oxidoreductase (EC 1.16.3.1), encoded by bin_6.peg.1543.
- 2 5-Aminolevulinate => 2 H2O + H+ + Porphobilinogen in the cytosol. 5-aminolevulinate hydro-lyase (adding 5-aminolevulinate and cyclizing; porphobilinogen-forming) (EC 4.2.1.24), encoded by bin_6.peg.3790.
- 4 Porphobilinogen + H2O => 4 NH3 + Hydroxymethylbilane in the cytosol. porphobilinogen:(4-[2-carboxyethyl]-3-[carboxymethyl]pyrrol-2-yl)methyltransferase (hydrolysing) (EC 2.5.1.61, 4.3.1.8), encoded by bin_6.peg.2901.
- Hydroxymethylbilane <=> UroporphyrinogenIII + H2O in the cytosol. Hydroxymethylbilane hydro-lyase(cyclizing) (EC 4.2.1.75), no gene assigned.
- 4 H+ + UroporphyrinogenIII => 4 CO2 + CoproporphyrinogenIII in the cytosol. Uroporphyrinogen-III carboxy-lyase (EC 4.1.1.37), encoded by bin_6.peg.2671.
- CoproporphyrinogenIII + O2 + 2 H+ => ProtoporphyrinogenIX + 2 H2O + 2 CO2 in the cytosol. Coproporphyrinogen:oxygen oxidoreductase(decarboxylating) (EC 1.3.3.3), encoded by bin_6.peg.1220.

Subsystem: Porphyrin and chlorophyll metabolism